One subsystem of 446660.0 (lanl/friendlyNets), a genome-scale metabolic model of Adlercreutzia equolifaciens: 11 reactions and 5 genes.
The model file names no subsystems; reactions are grouped by the subsystem or pathway that their identifiers have in BiGG, VMH, KEGG or MetaCyc, so a group may be only a fragment of its pathway.

1. 1-Deoxy-D-xylulose-5-phosphate isomeroreductase, EC 1.1.1.267
   2-C-methyl-D-erythritol4-phosphate + NADP <-> 1-deoxy-D-xylulose5-phosphate + NADPH + H+  (cytosol)
   Genes: WP_270356487.1

2. CTP: 2-C-Methyl-D-erythritol 4-phosphate cytidylyltransferase, EC 2.7.7.60
   CTP + 2-C-methyl-D-erythritol4-phosphate -> PPi + 4--cytidine5-diphospho-2-C-methyl-D-erythritol  (cytosol)
   Genes: WP_022738886.1

3. ATP:4-(Cytidine 5'-diphospho)-2-C-methyl-D-erythritol 2-phosphotransferase, EC 2.7.1.148
   4--cytidine5-diphospho-2-C-methyl-D-erythritol + ATP -> ADP + H+ + 2-phospho-4--cytidine5-diphospho-2-C-methyl-D-erythritol  (cytosol)
   Genes: WP_270356997.1

4. 2-Phospho-4-(cytidine 5'-diphospho)-2-C-methyl-D-erythritol CMP-lyase (cyclizing), EC 4.6.1.12
   2-phospho-4--cytidine5-diphospho-2-C-methyl-D-erythritol <-> 2-C-methyl-D-erythritol2-4-cyclodiphosphate + CMP  (cytosol)
   Genes: WP_270358079.1

5. (E)-4-hydroxy-3-methylbut-2-en-1-yl-diphosphate:oxidized ferredoxinoxidoreductase (hydrating), EC 1.17.7.1
   2 H+ + 2-C-methyl-D-erythritol2-4-cyclodiphosphate + 2 Reducedferredoxin -> H2O + 1-Hydroxy-2-methyl-2-butenyl 4-diphosphate + 2 Oxidizedferredoxin  (cytosol)

6. 1-hydroxy-2-methyl-2-(E)-butenyl 4-diphosphate reductase (dmpp), EC 1.17.1.2
   1-Hydroxy-2-methyl-2-butenyl 4-diphosphate + NADH + H+ -> DMAPP + H2O + NAD  (cytosol)
   Genes: WP_223900784.1

7. Dimethylallyl-diphosphate:isopentenyl-diphosphate, EC 2.5.1.1
   Isopentenyldiphosphate + DMAPP -> Geranyldiphosphate + PPi + H+  (cytosol)

8. Geranyl-diphosphate:isopentenyl-diphosphate geranyltrans-transferase, EC 2.5.1.10
   Isopentenyldiphosphate + Geranyldiphosphate -> PPi + H+ + Farnesyldiphosphate  (cytosol)

9. (2E,6E)-farnesyl-diphosphate:isopentenyl-diphosphate farnesyltranstransferase (adding 4 isopentenyl units), EC 2.5.1.30
   4 Isopentenyldiphosphate + Farnesyldiphosphate -> 4 PPi + 4 H+ + all-trans-Heptaprenyl diphosphate  (cytosol)

10. isopentenyl-diphosphate:NAD(P)+ oxidoreductase, EC 1.17.1.2
   NADPH + H+ + 1-Hydroxy-2-methyl-2-butenyl 4-diphosphate -> H2O + NADP + Isopentenyldiphosphate  (cytosol)
   Genes: WP_223900784.1

11. (2E,6E)-farnesyl-diphosphate:isopentenyl-diphosphate cistransferase (adding 8 isopentenyl units), EC 2.5.1.31
   7 Isopentenyldiphosphate + trans,trans,cis-Geranylgeranyl diphosphate -> 7 PPi + 7 H+ + Bactoprenyl diphosphate  (cytosol)

Genes: WP_270356487.1, WP_270358079.1, WP_270356997.1, WP_223900784.1, WP_022738886.1

Subsystem: Terpenoid backbone biosynthesis